AGORA 1.03 Bifidobacterium angulatum DSM 20098: Lysine metabolism
Organism: Bifidobacterium angulatum DSM 20098
11 reactions and 9 genes.

1. 6-Amino-2-oxohexanoate cyclation (AOXHEXCYCL)
   6-amino-2-oxohexanoic acid ⇌ 1-piperideine-2-carboxylate + Water  (cytosol)

2. N-acetyl-L,L-diaminopimelate deacetylase (DAPDA), EC 3.5.1.47
   Water + N6-Acetyl-LL-2,6-diaminoheptanedioate ⇌ LL-2,6-Diaminoheptanedioate + acetate  (cytosol)
   Genes: 518635.5.peg.805

3. L,L-diaminopimelate aminotransferase (26DAPLLAT)
   LL-2,6-Diaminoheptanedioate + 2-Oxoglutarate ⇌ L-glutamate(1-) + Water + proton + 2,3,4,5-Tetrahydrodipicolinate  (cytosol)

4. succinyldiaminopimelate transaminase (SDPTA), EC 2.6.1.17
   2-Oxoglutarate + N-Succinyl-LL-2,6-diaminoheptanedioate ⇌ L-glutamate(1-) + N-Succinyl-2-L-amino-6-oxoheptanedioate  (cytosol)
   Genes: 518635.5.peg.1245 or 518635.5.peg.1511

5. tetrahydrodipicolinate succinylase (THDPS), EC 2.3.1.117
   Water + Succinyl-CoA + 2,3,4,5-Tetrahydrodipicolinate → Coenzyme A + N-Succinyl-2-L-amino-6-oxoheptanedioate  (cytosol)
   Genes: 518635.5.peg.511

6. diaminopimelate epimerase (DAPE), EC 5.1.1.7
   LL-2,6-Diaminoheptanedioate ⇌ meso-2,6-Diaminoheptanedioate  (cytosol)
   Genes: 518635.5.peg.530

7. diaminopimelate decarboxylase (DAPDC), EC 4.1.1.20
   meso-2,6-Diaminoheptanedioate + proton → carbon dioxide + L-lysinium(1+)  (cytosol)
   Genes: 518635.5.peg.474

8. dihydrodipicolinate synthase (DHDPS)
   L-Aspartate 4-semialdehyde + pyruvate → 2,3-Dihydrodipicolinate + 2 Water + proton  (cytosol)
   Genes: 518635.5.peg.606

9. dihydrodipicolinate reductase (NADPH) (DHDPRy), EC 1.3.1.26
   2,3-Dihydrodipicolinate + proton + Nicotinamide adenine dinucleotide phosphate - reduced → Nicotinamide adenine dinucleotide phosphate + 2,3,4,5-Tetrahydrodipicolinate  (cytosol)
   Genes: 518635.5.peg.605

10. L-2-Amino-6-oxopimelate conversion to 2,3,4,5-Tetrahydrodipicolinate (spontaneous) (L2A6ODs)
   L-2-Amino-6-oxopimelate → Water + proton + 2,3,4,5-Tetrahydrodipicolinate  (cytosol)

11. succinyl-diaminopimelate desuccinylase (SDPDS), EC 3.5.1.18
   Water + N-Succinyl-LL-2,6-diaminoheptanedioate → LL-2,6-Diaminoheptanedioate + Succinate  (cytosol)
   Genes: 518635.5.peg.481

Genes: 518635.5.peg.805, 518635.5.peg.474, 518635.5.peg.530, 518635.5.peg.605, 518635.5.peg.606, 518635.5.peg.481, 518635.5.peg.1245, 518635.5.peg.1511, 518635.5.peg.511